A KEGG organism pathway
Organism: Salmonella enterica subsp. enterica serovar Typhimurium ST4/74 (Prokaryotes > Bacteria > Enterobacteria > Salmonella)
The steps and any description are KEGG's general ones. This genome's genes are matched to them by orthology.

## Genes
- fadD (STM474_1840): long-chain-fatty-acid--CoA ligase [K01897; EC 6.2.1.3]
- nudC (STM474_4352): NADH pyrophosphatase [K03426; EC 3.6.1.22]
- icdA (STM474_1236): isocitrate dehydrogenase [K00031; EC 1.1.1.42]
- katE (STM474_1323): hydroperoxidase II [K03781; EC 1.11.1.6]
- sodC (STM474_1035): superoxide dismutase precursor [K04565; EC 1.15.1.1]
- sodC (STM474_1447): superoxide dismutase [K04565; EC 1.15.1.1]
- sodB (STM474_1437): superoxide dismutase [K04564; EC 1.15.1.1]
- sodA (STM474_4237): manganese superoxide dismutase [K04564; EC 1.15.1.1]

The pathway described above: Peroxisome - Salmonella enterica subsp. enterica serovar Typhimurium ST4/74
KEGG pathway seb04146
Class: Cellular Processes > Transport and catabolism
